Escherichia coli str. K-12 substr. MG1655 (brsynth/rpExtractSink): seed:Common Pathway For Synthesis of Aromatic Compounds (DAHP synthase to chorismate)/Erythrose4P and Phosphoenolpyruvate to Chorismate
Organism: Escherichia coli K-12
7 reactions and 11 genes.
The model file names no subsystems; reactions are grouped by the subsystem or pathway that their identifiers have in BiGG, VMH, KEGG or MetaCyc, so a group may be only a fragment of its pathway.

1. R2FC64CE2, EC 2.5.1.54
   H2O + D-erythrose 4-phosphate + phosphoenolpyruvate → 7-phospho-2-dehydro-3-deoxy-D-arabino-heptonate + phosphate  (cytoplasm)
   Genes: AROF_ECOLI or AROG_ECOLI or AROH_ECOLI
   Rhea 14717, 14718; KEGG R01826; MetaNetX MNXR97218

2. R9D1B4549, EC 4.2.3.4
   7-phospho-2-dehydro-3-deoxy-D-arabino-heptonate → 3-dehydroquinate + phosphate  (cytoplasm)
   Genes: AROB_ECOLI
   Rhea 21968, 21969; KEGG R03083; MetaNetX MNXR97447

3. RA273BC1A, EC 4.2.1.10
   3-dehydroquinate → H2O + 3-dehydroshikimate  (cytoplasm)
   Genes: AROD_ECOLI
   Rhea 21096, 21097; KEGG R03084; MetaNetX MNXR97449

4. RC9D3A194, EC 1.1.1.25, 1.1.1.282
   H(+) + NADPH + 3-dehydroshikimate ⇌ NADP(+) + shikimate  (cytoplasm)
   Genes: AROE_ECOLI or YDIB_ECOLI
   Rhea 17737, 17738; KEGG R02413; MetaNetX MNXR104378

5. R4346518, EC 2.7.1.71
   ATP + shikimate → H(+) + 3-phosphoshikimate + ADP  (cytoplasm)
   Genes: AROK_ECOLI or AROL_ECOLI
   Rhea 13121, 13122; KEGG R02412; MetaNetX MNXR104379

6. R5F01904, EC 2.5.1.19
   3-phosphoshikimate + phosphoenolpyruvate ⇌ 5-O-(1-carboxyvinyl)-3-phosphoshikimate + phosphate  (cytoplasm)
   Genes: AROA_ECOLI
   Rhea 21256, 21257; KEGG R03460; MetaNetX MNXR103226

7. RAB311DE2, EC 4.2.3.5
   5-O-(1-carboxyvinyl)-3-phosphoshikimate → chorismate + phosphate  (cytoplasm)
   Genes: AROC_ECOLI
   Rhea 21020, 21021; KEGG R01714; MetaNetX MNXR96709

Genes: AROF_ECOLI, AROG_ECOLI, AROH_ECOLI, AROK_ECOLI, AROL_ECOLI, AROA_ECOLI, AROB_ECOLI, AROD_ECOLI, AROC_ECOLI, AROE_ECOLI, YDIB_ECOLI